Fatty acid elongation in Bacteroidales bacterium UBA1219
Subsystem of 1950397.0 (lanl/friendlyNets), a genome-scale metabolic model of Bacteroidales bacterium UBA1219. It holds 15 reactions and 2 genes.
The model file names no subsystems; reactions are grouped by the subsystem or pathway that their identifiers have in BiGG, VMH, KEGG or MetaCyc, so a group may be only a fragment of its pathway.

reaction | equation | compartment | EC | gene rule | PMID
rxn03239_c0: (S)-3-Hydroxyhexadecanoyl-CoA:NAD+ oxidoreductase | NAD + (S)-3-Hydroxyhexadecanoyl-CoA <-> NADH + 3-Oxopalmitoyl-CoA + H+ | cytosol | 1.1.1.211, 1.1.1.35 | MDA3822263.1 | -
rxn02804_c0: myristoyl-CoA:acetylCoA C-myristoyltransferase | Myristoyl-CoA + Acetyl-CoA <-> CoA + 3-Oxopalmitoyl-CoA | cytosol | 2.3.1.155, 2.3.1.16 | MDA3822261.1 | -
rxn03248_c0: Hexanoyl-CoA:acetyl-CoA C-acyltransferase | Hexanoyl-CoA + Acetyl-CoA <-> 3-Oxooctanoyl-CoA + CoA | cytosol | 2.3.1.16 | MDA3822261.1 | -
rxn03246_c0: (S)-Hydroxyoctanoyl-CoA:NAD+ oxidoreductase | (S)-Hydroxyoctanoyl-CoA + NAD <-> NADH + H+ + 3-Oxooctanoyl-CoA | cytosol | 1.1.1.211, 1.1.1.35 | MDA3822263.1 | -
rxn06777_c0: (S)-3-Hydroxytetradecanoyl-CoA:NAD+ oxidoreductase | (S)-3-Hydroxytetradecanoyl-CoA + NAD <-> 3-Oxotetradecanoyl-CoA + NADH + H+ | cytosol | 1.1.1.211, 1.1.1.35 | MDA3822263.1 | -
rxn03244_c0: (S)-Hydroxydecanoyl-CoA:NAD+ oxidoreductase | (S)-Hydroxydecanoyl-CoA + NAD <-> 3-Oxodecanoyl-CoA + NADH + H+ | cytosol | 1.1.1.211, 1.1.1.35 | MDA3822263.1 | -
rxn02680_c0: Octanoyl-CoA:acetyl-CoA C-acyltransferase | Acetyl-CoA + Octanoyl-CoA <-> CoA + 3-Oxodecanoyl-CoA | cytosol | 2.3.1.16 | MDA3822261.1 | -
rxn03243_c0: Decanoyl-CoA:acetyl-CoA C-acyltransferase | Acetyl-CoA + Decanoyl-CoA <-> 3-Oxododecanoyl-CoA + CoA | cytosol | 2.3.1.16 | MDA3822261.1 | -
rxn03242_c0: (S)-3-Hydroxydodecanoyl-CoA:NAD+ oxidoreductase | (S)-3-Hydroxydodecanoyl-CoA + NAD <-> NADH + H+ + 3-Oxododecanoyl-CoA | cytosol | 1.1.1.211, 1.1.1.35 | MDA3822263.1 | -
rxn03249_c0: (S)-Hydroxyhexanoyl-CoA:NAD+ oxidoreductase | (S)-Hydroxyhexanoyl-CoA + NAD <-> 3-Oxohexanoyl-CoA + NADH + H+ | cytosol | 1.1.1.211, 1.1.1.35 | MDA3822263.1 | -
rxn00874_c0: butanoyl-CoA:acetyl-CoA C-butanoyltransferase | Acetyl-CoA + Butyryl-CoA <-> CoA + 3-Oxohexanoyl-CoA | cytosol | 2.3.1.16, 2.3.1.9 | MDA3822261.1 | -
rxn03245_c0: (S)-Hydroxydecanoyl-CoA hydro-lyase | (S)-Hydroxydecanoyl-CoA -> H2O + (2E)-Decenoyl-CoA | cytosol | 4.2.1.17, 4.2.1.74 | - | -
rxn02911_c0: (S)-3-Hydroxydodecanoyl-CoA hydro-lyase | (S)-3-Hydroxydodecanoyl-CoA -> H2O + (2E)-Dodecenoyl-CoA | cytosol | 4.2.1.17, 4.2.1.74 | - | -
rxn03247_c0: (S)-Hydroxyoctanoyl-CoA hydro-lyase | (S)-Hydroxyoctanoyl-CoA -> H2O + (2E)-Octenoyl-CoA | cytosol | 4.2.1.17, 4.2.1.74 | - | -
rxn03250_c0: (S)-Hydroxyhexanoyl-CoA hydro-lyase | (S)-Hydroxyhexanoyl-CoA -> H2O + (2E)-Hexenoyl-CoA | cytosol | 4.2.1.-, 4.2.1.17, 4.2.1.74 | - | -

Genes: MDA3822263.1, MDA3822261.1